sbicolor_plastidial_model_noOrganellar (samseaver/omic_amn_mm): Nicotinate and nicotinamide metabolism
Organism: an organism or community that the file does not name
5 reactions and 5 genes.
The model file names no subsystems; reactions are grouped by the subsystem or pathway that their identifiers have in BiGG, VMH, KEGG or MetaCyc, so a group may be only a fragment of its pathway.

- H2O + NAD → AMP + Nicotinamide ribonucleotide + 2 H+ in the d0. NAD+ phosphohydrolase (EC 3.6.1.22, 3.6.1.9), encoded by Sobic.010G030700.
- ATP + NAD → NADP + ADP + H+ in the d0. ATP:NAD+ 2'-phosphotransferase (EC 2.7.1.23), encoded by Sobic.005G068700.
- O2 + L-Aspartate → Iminoaspartate + H2O2 + H+ in the d0. L-aspartate oxidase (EC 1.4.3.16), encoded by Sobic.004G032400.
- 2 H2O + Phosphate + Quinolinate ⇌ Glycerone-phosphate + Iminoaspartate in the d0. quinolinate synthase (EC 2.5.1.72), encoded by Sobic.008G089500.
- Quinolinate + H+ + PRPP → Nicotinate ribonucleotide + CO2 + PPi in the d0. Nicotinate-nucleotide:pyrophosphate phosphoribosyltransferase (EC 2.4.2.19), encoded by Sobic.002G291400.